One subsystem of The Consensus Genome-Scale Metabolic Model of Yeast (hongzhonglu/digital_cell_course), a genome-scale metabolic model of Saccharomyces cerevisiae S288C: 10 reactions and 17 genes.

- H+ + hydrogen peroxide + TRX1 -> 2 H2O + TRX1 disulphide in the cytoplasm. hydrogen peroxide reductase (thioredoxin) (EC 1.11.1.15), encoded by (TSA2 and TRX2) or (TSA2 and TRX1). PMID 15210711. MetaNetX MNXR104815. MetaNetX ID curated (PR #220) | model.S(601,435) curated (PR #222)
- H+ + hydrogen peroxide + TRX1 -> 2 H2O + TRX1 disulphide in the peroxisome. hydrogen peroxide reductase (thioredoxin) (EC 1.11.1.15), encoded by (TRX2 and AHP1) or (TRX1 and AHP1). PMID 14640681. MetaNetX MNXR104815. MetaNetX ID curated (PR #220) | model.S(608,437) curated (PR #222)
- RX + glutathione <-> HX + R-S-glutathione in the endoplasmic reticulum. Glutathione S-transferase 1 (EC 2.5.1.18) (GST-I), encoded by GTT1. KEGG R03522; MetaNetX MNXR125877. added after new annotation (PR #142) | MetaNetX ID curated (PR #220)
- H2O + R-S-Cysteinylglycine <-> L-glycine + S-Substituted L-cysteine in the cytoplasm. Cys-Gly metallodipeptidase DUG1 (EC 3.4.13.-) (Deficient in utilization of glutathione protein 1) (GSH degradosomal complex subunit DUG1), encoded by DUG1. KEGG R04951; MetaNetX MNXR109244. added after new annotation (PR #142)
- H2O + L-cysteinylglycine <-> L-cysteine + L-glycine in the cytoplasm. L-cysteinylglycine dipeptidase (EC 3.4.13.-), encoded by DUG1. KEGG R00899; MetaNetX MNXR95828. added after new annotation (PR #142)
- glutathione disulfide + H+ + NADPH -> 2 glutathione + NADP(+) in the cytoplasm. glutathione oxidoreductase (EC 1.8.1.7), encoded by (GRX1 and GLR1) or (GRX3 and GLR1) or (GRX2 and GLR1) or (GRX4 and GLR1). KEGG R00115; MetaNetX MNXR100098.
- 2 glutathione + hydrogen peroxide -> glutathione disulfide + 2 H2O in the cytoplasm. glutathione peridoxase (EC 1.11.1.15, 1.11.1.9), encoded by URE2 or GPX2 or GRX1 or GRX2 or HYR1 or GPX1. KEGG R00274; MetaNetX MNXR100446. rxnDirection curated (PR #227)
- glutathione -> L-cysteinylglycine + 5-oxo-L-proline in the cytoplasm. Glutathione-specific gamma-glutamylcyclotransferase (Gamma-GCG) (EC 4.3.2.-), encoded by GCG1. KEGG R11861. added after new annotation (PR #142)
- glutathione disulfide + H+ + NADPH -> 2 glutathione + NADP(+) in the mitochondrion. glutathione oxidoreductase (EC 1.8.1.7), encoded by GRX5 and GLR1. PMID 14672937. KEGG R00115; MetaNetX MNXR100098.
- 2 glutathione + hydrogen peroxide -> glutathione disulfide + 2 H2O in the mitochondrion. glutathione peroxidase, mitochondria, encoded by GRX5. PMID 12138088. KEGG R00274; MetaNetX MNXR100446. rxnDirection curated (PR #227)

Genes: GRX1, GLR1, GRX3, GRX2, GRX4, GRX5, URE2, GPX2, HYR1, GPX1, TSA2, TRX2, TRX1, AHP1, GCG1, GTT1, DUG1

Subsystem: Glutathione metabolism